Antarctobacter_heliothermus (AuReMe/HoloInteract): Glucosinolate biosynthesis
Organism: Antarctobacter heliothermus
5 reactions and 3 genes.
The model file names no subsystems; reactions are grouped by the subsystem or pathway that their identifiers have in BiGG, VMH, KEGG or MetaCyc, so a group may be only a fragment of its pathway.

- 3-[(5'-methylsulfanyl)pentyl]malate + NAD+ => 8-(methylsulfanyl)-2-oxooctanoate + CO2 + NADH in the cytosol. 3-(5'-methylthio)pentylmalate oxidoreductase (decarboxylating), encoded by (BSI__Pflu_U_BE1__k141_69268_2) or (BSI__Pflu_U_BE1__k141_45864_1) or (BSI__Pflu_U_BE1__k141_166918_4).
- 3-[(6'-methylsulfanyl)hexyl]malate + NAD+ => 9-(methylsulfanyl)-2-oxononanoate + CO2 + NADH in the cytosol. 3-(6'-methylthio)hexylmalate oxidoreductase (decarboxylating), encoded by (BSI__Pflu_U_BE1__k141_69268_2) or (BSI__Pflu_U_BE1__k141_45864_1) or (BSI__Pflu_U_BE1__k141_166918_4).
- 3-[(7'-methylsulfanyl)heptyl]malate + NAD+ => 10-(methylsulfanyl)-2-oxodecanoate + CO2 + NADH in the cytosol. 3-(7'-methylthio)heptylmalate oxidoreductase (decarboxylating), encoded by (BSI__Pflu_U_BE1__k141_69268_2) or (BSI__Pflu_U_BE1__k141_45864_1) or (BSI__Pflu_U_BE1__k141_166918_4).
- 3-[(3'-methylsulfanyl)propyl]malate + NAD+ => 6-(methylsulfanyl)-2-oxohexanoate + CO2 + NADH in the cytosol. 3-(3'-methylthio)propylmalate oxidoreductase (decarboxylating), encoded by (BSI__Pflu_U_BE1__k141_69268_2) or (BSI__Pflu_U_BE1__k141_45864_1) or (BSI__Pflu_U_BE1__k141_166918_4).
- 3-[(4'-methylsulfanyl)butyl]malate + NAD+ => 7-(methylsulfanyl)-2-oxoheptanoate + CO2 + NADH in the cytosol. 3-(4'-methylthio)butylmalate oxidoreductase (decarboxylating), encoded by (BSI__Pflu_U_BE1__k141_69268_2) or (BSI__Pflu_U_BE1__k141_45864_1) or (BSI__Pflu_U_BE1__k141_166918_4).